Pathway: Chlorocyclohexane and chlorobenzene degradation - Sphingomonas sp. M1-B02
KEGG pathway spmb00361
Organism: Sphingomonas sp. M1-B02 (Prokaryotes > Bacteria > Alphaproteobacteria > Sphingomonas)
The steps and any description are KEGG's general ones. This genome's genes are matched to them by orthology.
Only part of this genome's gene assignments is listed here.
Class: Metabolism > Xenobiotics biodegradation and metabolism

Reactions:
* 2,5-Dichloro-carboxymethylenebut-2-en-4-olide => 2,5-Dichloro-4-oxohex-2-enedioate. 2,5-Dichloro-carboxymethylenebut-2-en-4-olide + H2O <=> 2,5-Dichloro-4-oxohex-2-enedioate (R06835, EC 3.1.1.45). Catalysed by carboxymethylenebutenolidase: OKW87_07110.
* cis-2-Chloro-4-carboxymethylenebut-2-en-1,4-olide => 2-Chloromaleylacetate. cis-2-Chloro-4-carboxymethylenebut-2-en-1,4-olide + H2O <=> 2-Chloromaleylacetate (R05511, EC 3.1.1.45). Catalysed by carboxymethylenebutenolidase: OKW87_07110.
* trans-4-Carboxymethylenebut-2-en-4-olide => 2-Maleylacetate. trans-4-Carboxymethylenebut-2-en-4-olide + H2O <=> 2-Maleylacetate (R06838, EC 3.1.1.45). Catalysed by carboxymethylenebutenolidase: OKW87_07110.
* cis-4-Carboxymethylenebut-2-en-4-olide => 2-Maleylacetate. cis-4-Carboxymethylenebut-2-en-4-olide + H2O <=> 2-Maleylacetate (R03893, EC 3.1.1.45). Catalysed by carboxymethylenebutenolidase: OKW87_07110.
* Protoanemonin => cis-Acetylacrylate. Protoanemonin + H2O <=> cis-Acetylacrylate (R05510, EC 3.1.1.45). Catalysed by carboxymethylenebutenolidase: OKW87_07110.
* 2,3,5-Trichlorodienelactone => 2,3,5-Trichloromaleylacetate. 2,3,5-Trichlorodienelactone + H2O <=> 2,3,5-Trichloromaleylacetate (R09136, EC 3.1.1.45). Catalysed by carboxymethylenebutenolidase: OKW87_07110.
